One subsystem of SRR9205627.asm1 (Gibbons-Lab/2021_microbiome_course_data), a genome-scale metabolic model of an organism or community that the file does not name: 3 reactions and 1 gene.
The model file names no subsystems; reactions are grouped by the subsystem or pathway that their identifiers have in BiGG, VMH, KEGG or MetaCyc, so a group may be only a fragment of its pathway.

1. Mannase
   H2O + Mannotetraose -> D-Mannose + Mannotriose (beta-1,4)  (cytosol)
   Genes: k141_56_4

2. Mannase
   H2O + Mannotriose (beta-1,4) -> D-Mannose + Mannobiose (beta-1,4)  (cytosol)
   Genes: k141_56_4

3. Mannase
   H2O + Mannobiose (beta-1,4) -> 2 D-Mannose  (cytosol)
   Genes: k141_56_4

Subsystem: Mannan Metabolism